One subsystem of P. fluorescens SBW25 genome-scale model (Fxe/biomodels), a genome-scale metabolic model of an organism or community that the file does not name: 7 reactions.

1. putative dihydrofolate reductase__dihydrofolate reductase, EC 1.5.1.3
   7,8-dihydrofolate + H+ + NADPH -> NADP+ + tetrahydrofolate  (cytoplasm)

2. putative phosphoribosylglycinamide formyltransferase, EC 2.1.2.2
   5-phospho-ribosyl-glycineamide + N10-formyl-THF <-> 5'-phosphoribosyl-N-formylglycineamide + tetrahydrofolate  (cytoplasm)

3. Spontaneous: Formaldehyde to 5,10-methylene-THF
   formaldehyde + tetrahydrofolate -> 5,10-methylene-THF + H2O  (cytoplasm)

4. 5,10-methylenetetrahydrofolate reductase, EC 1.5.1.20
   5,10-methylene-THF + H+ + NADH -> 5-methyl-THF + NAD+  (cytoplasm)

5. FolD; bifunctional tetrahydrofolate dehydrogenase / cyclohydrolase, EC 1.5.1.5
   5,10-methylene-THF + NADP+ <-> 5,10-methenyl-THF + H+ + NADPH  (cytoplasm)

6. FolD bifunctional protein [includes: methylenetetrahydrofolate dehydrogenase; methenyltetrahydrofolate cyclohydrolase__FolD; bifunctional tetrahydrofolate dehydrogenase / cyclohydrolase__folD bifunctional protein, EC 3.5.4.9
   5,10-methenyl-THF + H2O <-> N10-formyl-THF  (cytoplasm)

7. formyltetrahydrofolate deformylase__formyltetrahydrofolate deformylase__formyltetrahydrofolate deformylase__formyltetrahydrofolate deformylase, EC 3.5.1.10
   H2O + N10-formyl-THF -> formate + tetrahydrofolate  (cytoplasm)

Subsystem: One Carbon pool by folate